One subsystem of pkno (Chenmengpin/computational-biology), a genome-scale metabolic model of an organism or community that the file does not name: 16 reactions.

Boundary reactions, lysosome, leaves the system: Hemozoin.
Boundary reactions, cytosol, leaves the system: Glycolaldehyde; 5-Methylthio-5-deoxy-D-ribose1-phosphate; L-Homocysteine; L-Saccharopine; phosphatidylinositol3,4,5-trisphosphate(plasmodium,C16:0,C18:1); 1D-myo-Inositol1,3,4,5,6-pentakisphosphate; phosphatidylinositol3,4,5-trisphosphate(plasmodium,C18:0,C18:1); 5-Oxopentanoate.
Boundary reactions, cytosol, both ways: Tetrahydrobiopterin-4a-carbinolamine; 6,7-dihydrobiopterin; Tetrahydrobiopterin; Nitricoxide; L-Citrulline; 1-deoxy-D-xylulose5-phosphate.
Boundary reactions, chloroplast, both ways: Acetyl-CoA.

Subsystem: Demand